Exchange and demand reactions in Nostoc sp. PCC 7107
Subsystem of KBase model GCF_000316625.1, a genome-scale metabolic model of Nostoc sp. PCC 7107. It holds 88 reactions.

Boundary reactions, extracellular space, leaves the system: Gly-Gln; Amylotriose; BET; Gly-Cys; Sulfoacetate; Deoxyguanosine; hexanesulfonate; Gly-Met; Taurine; Thymidine; Spermidine; Maltohexaose; L-Cysteate; Inosine; gly-asp-L; Deoxycytidine; Gly-Phe; Thyminose; Isethionate; Hg2+; Maltose; Nitrite; MOPS; Ala-His; Adenosine; Uridine; Cys-Gly; H2S2O3; L-Glutamine; Ala-Gln; L-Valine; Cd2+; BIOT; Cbl; L-alanylglycine; Ala-Leu; L-Glutamate; L-Arabinose; Pb; Arsenate; CO2; Gly-Tyr; methanesulfonate; ala-L-asp-L; Gly-Leu; ala-L-glu-L; Nitrate; gly-glu-L; Cytidine; Deoxyadenosine; met-L-ala-L; Deoxyinosine; L-Leucine; 4-Hydroxy-benzylalcohol; D-Ribose; Arsenite; gly-pro-L; PPi; Putrescine; L-Proline; Deoxyuridine; ethanesulfonate; L-Isoleucine; L-Lactate; butanesulfonate; ala-L-Thr-L; Fe(III)dicitrate; gly-asn-L; Citrate.
Boundary reactions, extracellular space, both ways: Ca2+; O2; H+; Sulfate; Cl-; Mn2+; fe3; K+; Co2+; Phosphate; Cu2+; Zn2+; Mg; D-Glucose; NH3; Na+; H2O.
Boundary reactions, cytosol, leaves the system: Biomass; glycogen(n-1).